One subsystem of Diaphorobacter-nitroreducens (paromita98/RECONSTRUCTION-OF-GENOME-SCALE-METABOLIC-MODEL), a genome-scale metabolic model of Diaphorobacter nitroreducens: 3 reactions and 7 genes.

- H2O + ATP -> Phosphate + H+ + ADP in the cytosol. ATP phosphohydrolase (protein-secreting) (EC 7.1.2.2, 3.6.3.14), encoded by NZ_CP016278_1_2934413_2932860 or NZ_CP016278_1_1032972_1034468 or NZ_CP016278_1_1460815_1460036 or NZ_CP016278_1_1598582_1596870 or NZ_CP016278_1_2354380_2355390 or NZ_CP016278_1_2511445_2509718 or NZ_CP016278_1_305360_304293. KEGG R00086; MetaNetX MNXR96131.
- Phosphate [cytosol] + ADP [cytosol] + 4 H+ [extracellular space] -> H2O [cytosol] + 3 H+ [cytosol] + ATP [cytosol]. F(1)-ATPase (EC 7.1.2.2, 3.6.3.14), encoded by NZ_CP016278_1_2934413_2932860. MetaNetX MNXR96136.
- H2O [cytosol] + 2 H+ [cytosol] + ATP [cytosol] -> Phosphate [cytosol] + ADP [cytosol] + 3 H+ [extracellular space]. ATP synthase (three protons for one ATP) (EC 7.1.2.2, 3.6.3.14), encoded by NZ_CP016278_1_2934413_2932860.

Genes: NZ_CP016278_1_2934413_2932860, NZ_CP016278_1_1032972_1034468, NZ_CP016278_1_1460815_1460036, NZ_CP016278_1_1598582_1596870, NZ_CP016278_1_2354380_2355390, NZ_CP016278_1_2511445_2509718, NZ_CP016278_1_305360_304293

Subsystem: ATP biosynthesis